De Novo Triacylglycerol Biosynthesis TG(i-20:0/i-14:0/i-16:0) (SMP0107509, PW108550)

Organism: Rattus norvegicus
Category: Metabolic

Summary:
A triglyceride (TG, triacylglycerol, TAG, or triacylglyceride) is an ester derived from glycerol and three fatty acids. Triglycerides are the main constituents of body fat in humans and other animals, as well as vegetable fat. They are also present in the blood to enable the bidirectional transference of adipose fat and blood glucose from the liver, and are a major component of human skin oils (Wikipedia). De novo biosynthesis of triglycerides is also known as the phosphatidic acid pathway, and it is mainly associated with the liver and adipose tissue. All membrane-localized enzymes are coloured dark green in the image. First, dihydroxyacetone phosphate (or glycerone phosphate) from glycolysis is used by the cytosolic enzyme glycerol-3-phosphate dehydrogenase [NAD(+)] to synthesize sn-glycerol 3-phosphate. Second, the mitochondrial outer membrane enzyme glycerol-3-phosphate acyltransferase esterifies an acyl-group to the sn-1 position of sn-glycerol 3-phosphate to form 1-acyl-sn-glycerol 3-phosphate (lysophosphatidic acid or LPA). The next three steps are localized to the endoplasmic reticulum membrane. The enzyme 1-acyl-sn-glycerol-3-phosphate acyltransferase converts LPA into phosphatidic acid (1,2-diacyl-sn-glycerol 3-phosphate) by esterifying an acyl-group to the sn-2 position of the glycerol backbone. Next, magnesium-dependent phosphatidate phosphatase catalyzes the conversion of phosphatidic acid into diacylglycerol. Last, the enzyme diacylglycerol O-acyltransferase synthesizes triacylglycerol from diacylglycerol and a fatty acyl-CoA.

Proteins:
Glycerol-3-phosphate dehydrogenase [NAD(+)] (Gpd1l, D3ZAP9); Glycerol-3-phosphate acyltransferase 2, mitochondrial (Gpat2, D3ZI76); 1-acylglycerol-3-phosphate O-acyltransferase 1; Lipin 2; Diacylglycerol O-acyltransferase 1 (Dgat1, Q9ERM3)

Metabolites:
Coenzyme A; DG(i-20:0/i-14:0/0:0); Dihydroxyacetone phosphate; Glycerol 3-phosphate; Hydrogen Ion; Isoeicosanoyl-CoA; Isohexadecanoyl-CoA; Isotetradecanoyl-CoA; LPA(i-20:0/0:0); NAD; NADH; PA(i-20:0/i-14:0); Phosphate; TG(i-20:0/i-14:0/i-16:0); Water

Reactions and transport:
1. NADH + Dihydroxyacetone phosphate + Hydrogen Ion => NAD + Glycerol 3-phosphate; catalysed by Glycerol-3-phosphate dehydrogenase [NAD(+)], cytoplasmic (Gpd1l)
2. Isoeicosanoyl-CoA + Glycerol 3-phosphate => Coenzyme A + LPA(i-20:0/0:0); catalysed by Glycerol-3-phosphate acyltransferase 2, mitochondrial (Gpat2)
3. Transport: LPA(i-20:0/0:0) [Mitochondrial Outer Membrane] => LPA(i-20:0/0:0) [Endoplasmic Reticulum Membrane]
4. LPA(i-20:0/0:0) + Isotetradecanoyl-CoA => Coenzyme A + PA(i-20:0/i-14:0); catalysed by 1-acylglycerol-3-phosphate O-acyltransferase 1
5. Water + PA(i-20:0/i-14:0) => Phosphate + DG(i-20:0/i-14:0/0:0); catalysed by Lipin 2
6. Isohexadecanoyl-CoA + DG(i-20:0/i-14:0/0:0) => Coenzyme A + TG(i-20:0/i-14:0/i-16:0); catalysed by Diacylglycerol O-acyltransferase (Dgat1)

Linked pathways:
Glycolysis via Dihydroxyacetone phosphate